isorenieratene biosynthesis I (actinobacteria) in an organism or community that the file does not name
Subsystem of metaCycRxns (SysBioChalmers/RAVEN), a genome-scale metabolic model of an organism or community that the file does not name. It holds 4 reactions.

reaction | equation | compartment | EC | gene rule | PMID
RXN1F-150: rxn03646 | Lycopene → gamma-Carotene | several | 5.5.1.19 | - | 8344419, 7919981, 7550379, 8624411, 11943208, 17606904
RXN1F-151: rxn11574 | gamma-Carotene → beta-Carotene | several | 5.5.1.19 | - | 8344419, 7919981, 7550379, 8624411, 11943208, 17606904
RXN-19133 | 2 an oxidized electron carrier + beta-Carotene → beta-Isorenieratene + 2 A(H2) | several | 1.3.99.39 | - | -
RXN-19134 | 2 an oxidized electron carrier + beta-Isorenieratene → Isorenieratene + 2 A(H2) | several | 1.3.99.39 | - | -